One subsystem of 2828363.26 (emmamglass/ProbioticsAndWomensHealth), a genome-scale metabolic model of Corynebacterium kroppenstedtii: 5 reactions and 11 genes.
The model file names no subsystems; reactions are grouped by the subsystem or pathway that their identifiers have in BiGG, VMH, KEGG or MetaCyc, so a group may be only a fragment of its pathway.
Gene identifiers with a prefix, such as cxe:FOB82_02240, appear to be sequence matches in KEGG and can belong to other species.

reaction | equation | compartment | EC | gene rule | PMID
3-Hydroxypropionyl-CoA hydro-lyase | 3-Hydroxypropanoyl-CoA <-> Acrylyl-CoA + H2O | cytosol | 4.2.1.116, 4.2.1.17 | cxe:FOB82_02240 or ckp:ckrop_0257 or dex:HWD60_13890 or crd:CRES_0096 or ckp:ckrop_0451 | -
Propanoyl-Coa:(Acceptor) 2,3-Oxidoreductase | FADH2 + Acrylyl-CoA -> FAD + Propionyl-CoA | cytosol | 1.3.99.3 | mvq:MYVA_4007 or ckp:ckrop_1641 or rrs:RoseRS_2972 | -
3-aminopropanal:NAD+ oxidoreductase | 3-Aminopropanal + H2O + NAD <-> NADH + 2 H+ + beta-Alanine | cytosol | 1.2.1.-, 1.2.1.19, 1.2.1.3 | sld:T261_0279 | -
3-Aminopropanoate:2-oxoglutarate aminotransferase | beta-Alanine + 2-Oxoglutarate <-> L-Glutamate + 3-Oxopropanoate | cytosol | 2.6.1.19, 2.6.1.55 | ckp:ckrop_0211 | -
Pantoate:Beta-Alanine Ligase (Amp-Forming) | Pantoate + ATP + beta-Alanine -> PPi + AMP + 2 H+ + PAN | cytosol | 6.3.2.1 | ckp:ckrop_1645 | -

Subsystem: beta-Alanine metabolism